One subsystem of Path2Models BMID000000140637, a genome-scale metabolic model of Flavobacterium johnsoniae (strain ATCC 17061 / DSM 2064 / UW101): 20 reactions and 29 genes.
The model assigns no subsystems; reactions are grouped by the KEGG pathway of their KEGG reaction, so a group may be only a fragment of its pathway. Arrows are two-way because the pipeline did not curate directions.

- H(+) + L-glutamine zwitterion + ADP + phosphate <=> NH4(+) + ATP + L-glutamate in the intracellular. L-Glutamate:ammonia ligase (ADP-forming) (EC 6.3.1.2), encoded by FJOH_RS12185 [Fjoh_2344] or FJOH_RS12195 [Fjoh_2345] or MetaCyc_GIXN_2402_MONOMER or MetaCyc_GIXN_2401_MONOMER. KEGG R00253.
- H(+) + 2-oxoglutarate + L-glutamine zwitterion + NADPH <=> NADP(+) + 2 L-glutamate in the intracellular. L-Glutamate:NADP+ oxidoreductase (transaminating) (EC 1.4.1.13), encoded by FJOH_RS11265 [Fjoh_2160] or gdhA [Fjoh_0708] or FJOH_RS09055 [Fjoh_1747] or FJOH_RS11825 [Fjoh_2271] or asnB [Fjoh_2251] or asnB [Fjoh_2252] or MetaCyc_GIXN_2217_MONOMER. KEGG R00114.
- H(+) + NADH(2-) + 2-oxoglutarate + L-glutamine zwitterion <=> NAD(+) + 2 L-glutamate in the intracellular. L-glutamate:NAD+ oxidoreductase (transaminating) (EC 1.4.1.14), encoded by FJOH_RS11265 [Fjoh_2160] or gdhA [Fjoh_0708] or FJOH_RS09055 [Fjoh_1747] or FJOH_RS11825 [Fjoh_2271] or asnB [Fjoh_2251] or asnB [Fjoh_2252] or MetaCyc_GIXN_2217_MONOMER. KEGG R00093.
- H2O + NADP(+) + L-glutamate <=> H(+) + NH4(+) + 2-oxoglutarate + NADPH in the intracellular. L-Glutamate:NADP+ oxidoreductase (deaminating) (EC 1.4.1.13, 1.4.1.2, 1.4.1.3, 1.4.1.4), encoded by gdhA [Fjoh_0708] or FJOH_RS09055 [Fjoh_1747] or FJOH_RS11265 [Fjoh_2160] or FJOH_RS11825 [Fjoh_2271] or MetaCyc_GIXN_2217_MONOMER or MetaCyc_GIXN_729_MONOMER. KEGG R00248.
- 2 H(+) + 2 reduced ferredoxin + 2-oxoglutarate + L-glutamine zwitterion <=> 2 oxidized ferredoxin + 2 L-glutamate in the intracellular. L-glutamate:ferredoxin oxidoreductase (transaminating) (EC 1.4.7.1), encoded by gltB [Fjoh_2161] or MetaCyc_GIXN_2217_MONOMER or MetaCyc_GIXN_2466_MONOMER or MetaCyc_GIXN_2218_MONOMER. KEGG R00021.
- 7 H(+) + nitrite + 6 reduced ferredoxin <=> NH4(+) + 6 oxidized ferredoxin + 2 H2O in the intracellular. Ammonia:ferredoxin oxidoreductase (EC 1.7.7.1), encoded by nirB [Fjoh_4624] or nirD [Fjoh_4625]. KEGG R00790.
- H2O + NAD(+) + L-glutamate <=> H(+) + NADH(2-) + NH4(+) + 2-oxoglutarate in the intracellular. L-glutamate:NAD+ oxidoreductase (deaminating) (EC 1.4.1.2, 1.4.1.3, 1.4.1.4), encoded by gdhA [Fjoh_0708] or FJOH_RS09055 [Fjoh_1747] or FJOH_RS11265 [Fjoh_2160] or FJOH_RS11825 [Fjoh_2271]. KEGG R00243.
- 5 H(+) + 3 NADH(2-) + nitrite <=> NH4(+) + 2 H2O + 3 NAD(+) in the intracellular. NIRBD-RXN.c (EC 1.6.6.-, 1.7.1.4), encoded by nirB [Fjoh_4624] or nirD [Fjoh_4625]. KEGG R00787.
- H2O + dinitrogen oxide + NAD(+) <=> H(+) + NADH(2-) + 2 nitric oxide in the intracellular. nitrous-oxide:NAD+ oxidoreductase (EC 1.7.1.14, 1.7.2.5, 1.7.99.7), encoded by FJOH_RS12540 [Fjoh_2413]. KEGG R02492.
- H2O + nitric oxide + ferricytochrome c <=> H(+) + nitrite + ferrocytochrome c in the intracellular. nitric-oxide:ferricytochrome-c oxidoreductase (EC 1.7.2.1), encoded by nirK [Fjoh_2418]. KEGG R00783.
- H2O + 2 ferricytochrome c + dinitrogen oxide <=> 2 H(+) + 2 nitric oxide + 2 ferrocytochrome c in the intracellular. nitrous-oxide:ferricytochrome-c oxidoreductase (EC 1.7.2.5), encoded by FJOH_RS12540 [Fjoh_2413]. KEGG R00294.
- 6 H(+) + nitrite + 6 ferrocytochrome c <=> NH4(+) + 2 H2O + 6 ferricytochrome c in the intracellular. ammonia:ferricytochrome-c oxidoreductase (EC 1.7.2.2), encoded by nirB [Fjoh_4624] or nirD [Fjoh_4625]. KEGG R05712.
- 5 H(+) + nitrite + 3 NADPH <=> NH4(+) + 2 H2O + 3 NADP(+) in the intracellular. Nitrite reductase (NAD(P)H) (EC 1.7.1.4), encoded by nirB [Fjoh_4624] or nirD [Fjoh_4625] or MetaCyc_GIXN_4700_MONOMER or MetaCyc_GIXN_4701_MONOMER. KEGG R00789.
- H2O + NADP(+) + dinitrogen oxide <=> H(+) + 2 nitric oxide + NADPH in the intracellular. nitrous-oxide:NADP+ oxidoreductase (EC 1.7.1.14, 1.7.2.5), encoded by FJOH_RS12540 [Fjoh_2413]. KEGG R09446.
- H2O + nitric oxide + an oxidized azurin <=> H(+) + nitrite + a reduced azurin in the intracellular. nitric-oxide:oxidized azurin oxidoreductase (EC 1.7.2.1), encoded by nirK [Fjoh_2418]. KEGG R00785.
- H(+) + nitrite + H2O + flavin mononucleotide + acetaldehyde <=> FMNH2 + nitroethane + dioxygen in the intracellular. ethylnitronate:oxygen 2-oxidoreductase (nitrite-forming) (EC 1.13.12.16), encoded by FJOH_RS20655 [Fjoh_3992]. KEGG R00025.
- dinitrogen oxide + dinitrogen <=> hydrogen azide + nitric oxide in the intracellular. R09808 (EC 1.7.1.14), encoded by FJOH_RS12540 [Fjoh_2413]. KEGG R09808.
- H2O + dinitrogen oxide <=> NH4(+) + nitric oxide in the intracellular. R09809 (EC 1.7.1.14), encoded by FJOH_RS12540 [Fjoh_2413]. KEGG R09809.
- 2 H2O + a nitrile <=> NH4(+) + fatty acid anion in the intracellular. Nitrile aminohydrolase (EC 3.5.5.1, 3.5.5.2, 3.5.5.5, 3.5.5.7), encoded by MetaCyc_GIXN_685_MONOMER or MetaCyc_GIXN_890_MONOMER or MetaCyc_GIXN_1312_MONOMER or MetaCyc_GIXN_3482_MONOMER or MetaCyc_GIXN_4977_MONOMER. KEGG R00540.
- H(+) + bicarbonate <=> CO(2) + H2O in the intracellular. carbonate hydro-lyase (carbon-dioxide-forming) (EC 1.6.5.4, 4.2.1.1), encoded by can [Fjoh_4763] or MetaCyc_GIXN_1711_MONOMER or MetaCyc_GIXN_4841_MONOMER. KEGG R00132, R10092.

Genes: FJOH_RS11265, gdhA, FJOH_RS09055, FJOH_RS11825, asnB, MetaCyc_GIXN_2217_MONOMER, MetaCyc_GIXN_729_MONOMER, FJOH_RS12185, FJOH_RS12195, MetaCyc_GIXN_2402_MONOMER, MetaCyc_GIXN_2401_MONOMER, gltB, MetaCyc_GIXN_2466_MONOMER, MetaCyc_GIXN_2218_MONOMER, FJOH_RS20655, nirB, nirD, MetaCyc_GIXN_4700_MONOMER, MetaCyc_GIXN_4701_MONOMER, nirK, can, MetaCyc_GIXN_1711_MONOMER, MetaCyc_GIXN_4841_MONOMER, FJOH_RS12540, MetaCyc_GIXN_685_MONOMER, MetaCyc_GIXN_890_MONOMER, MetaCyc_GIXN_1312_MONOMER, MetaCyc_GIXN_3482_MONOMER, MetaCyc_GIXN_4977_MONOMER

Subsystem: Nitrogen metabolism